Nucleotide metabolism - Xanthomonas euroxanthea
KEGG pathway xeu01232
Organism: Xanthomonas euroxanthea (Prokaryotes > Bacteria > other Gammaproteobacteria > Xanthomonas)
The steps and any description are KEGG's general ones. This genome's genes are matched to them by orthology.
Only part of this genome's gene assignments is listed here.
Class: Pathway map

Guanine ribonucleotide biosynthesis, IMP => GDP,GTP (module M00050, complete in this genome)
1. IMP => Xanthosine 5'-phosphate. IMP + NAD+ + H2O <=> Xanthosine 5'-phosphate + NADH + H+ (R01130, EC 1.1.1.205). Catalysed by IMP dehydrogenase: guaB (XSP_002301).
2. Xanthosine 5'-phosphate => GMP. ATP + Xanthosine 5'-phosphate + Ammonia <=> AMP + Diphosphate + GMP (R01230, EC 6.3.5.2). Catalysed by GMP synthase (glutamine-hydrolysing): guaA (XSP_002300), XSP_003959. Alternatively: ATP + Xanthosine 5'-phosphate + L-Glutamine + H2O <=> AMP + Diphosphate + GMP + L-Glutamate (R01231, EC 6.3.5.2). Catalysed by GMP synthase (glutamine-hydrolysing): guaA, XSP_003959.
3. GMP <=> GDP. ATP + GMP <=> ADP + GDP (R00332, EC 2.7.4.8). Catalysed by guanylate kinase: gmk (XSP_003232).
4. GDP <=> GTP. ATP + GDP <=> ADP + GTP (R00330, EC 2.7.4.6). Catalysed by nucleoside-diphosphate kinase: ndk (XSP_002107).

Pyrimidine ribonucleotide biosynthesis, UMP => UDP/UTP,CDP/CTP (module M00052, complete in this genome)
1. UMP <=> UDP. ATP + UMP <=> ADP + UDP (R00158, EC 2.7.4.22). Catalysed by uridylate kinase: XSP_001452.
2. UDP <=> UTP. ATP + UDP <=> ADP + UTP (R00156, EC 2.7.4.6). Catalysed by nucleoside-diphosphate kinase: ndk.
3. UTP => CTP. ATP + UTP + Ammonia <=> ADP + Orthophosphate + CTP (R00571, EC 6.3.4.2). Catalysed by CTP synthase: XSP_001816. Alternatively: ATP + UTP + L-Glutamine + H2O <=> ADP + Orthophosphate + CTP + L-Glutamate (R00573, EC 6.3.4.2). Catalysed by CTP synthase: XSP_001816.
4. CTP <=> CDP. ATP + CDP <=> ADP + CTP (R00570, EC 2.7.4.6). Catalysed by nucleoside-diphosphate kinase: ndk.

Adenine ribonucleotide biosynthesis, IMP => ADP,ATP (module M00049, complete in this genome)
1. IMP => N6-(1,2-Dicarboxyethyl)-AMP. Reaction R01135.
2. N6-(1,2-Dicarboxyethyl)-AMP => AMP. N6-(1,2-Dicarboxyethyl)-AMP <=> Fumarate + AMP (R01083, EC 4.3.2.2). Catalysed by adenylosuccinate lyase: purB (XSP_001606).
3. AMP <=> ADP. ATP + AMP <=> 2 ADP (R00127, EC 2.7.4.3). Catalysed by adenylate kinase: XSP_003275.
4. ADP <=> ATP. ATP + NDP <=> ADP + Nucleoside triphosphate (R00331, EC 2.7.4.6). Catalysed by nucleoside-diphosphate kinase: ndk.

Pyrimidine deoxyribonucleotide biosynthesis, UDP => dTTP (module M00938, complete in this genome)
1. UDP <=> dUDP. Reaction R02018.
2. dUDP <=> dUTP. ATP + dUDP <=> ADP + dUTP (R02331, EC 2.7.4.6). Catalysed by nucleoside-diphosphate kinase: ndk.
3. dUTP => dUMP. dUTP + H2O <=> dUMP + Diphosphate (R02100, EC 3.6.1.23). Catalysed by dUTP diphosphatase: dut (XSP_003714).
4. dUMP => dTMP. Reaction R02101 or R06613.
5. dTMP => dTDP. Reaction R02094.
6. dTDP <=> dTTP. ATP + dTDP <=> ADP + dTTP (R02093, EC 2.7.4.6). Catalysed by nucleoside-diphosphate kinase: ndk.

Adenine ribonucleotide degradation, AMP => Urate (module M00958, partly present)
1. AMP => IMP. Reaction R00181.
2. IMP => Inosine. IMP + H2O <=> Inosine + Orthophosphate (R01126, EC 3.1.3.5). Catalysed by 5'-nucleotidase: XSP_001664; 5'/3'-nucleotidase: surE (XSP_001824).
3. From the substrate of step 1: AMP => Adenosine. AMP + H2O <=> Adenosine + Orthophosphate (R00183, EC 3.1.3.5). Catalysed by 5'-nucleotidase: XSP_001664; 5'/3'-nucleotidase: surE.
4. Adenosine => Inosine. Adenosine + H2O <=> Inosine + Ammonia (R01560, EC 3.5.4.4). Catalysed by purine-nucleoside/S-methyl-5'-thioadenosine phosphorylase / adenosine deaminase: pgeF (XSP_003108).
5. Inosine <=> Hypoxanthine. Inosine + Orthophosphate <=> Hypoxanthine + alpha-D-Ribose 1-phosphate (R01863, EC 2.4.2.1). Catalysed by purine-nucleoside/S-methyl-5'-thioadenosine phosphorylase / adenosine deaminase: pgeF.
6. Hypoxanthine => Xanthine. Hypoxanthine + NAD+ + H2O <=> Xanthine + NADH + H+ (R01768, EC 1.17.1.4). Catalysed by xanthine dehydrogenase YagT iron-sulfur-binding subunit: XSP_001212, paoA (XSP_002822).
7. Xanthine => Urate. Xanthine + NAD+ + H2O <=> Urate + NADH + H+ (R02103, EC 1.17.1.4). Catalysed by xanthine dehydrogenase YagT iron-sulfur-binding subunit: XSP_001212, paoA.

Deoxyribonucleotide biosynthesis, ADP/GDP/CDP/UDP => dATP/dGTP/dCTP/dUTP (module M00053, partly present)
1. ADP => dADP. Reaction R02017.
2. dADP <=> dATP. ATP + dADP <=> ADP + dATP (R01137, EC 2.7.4.6). Catalysed by nucleoside-diphosphate kinase: ndk.
3. New starting compound: GDP => dGDP. Reaction R02019.
4. dGDP <=> dGTP. ATP + dGDP <=> ADP + dGTP (R01857, EC 2.7.4.6). Catalysed by nucleoside-diphosphate kinase: ndk.
5. New starting compound: CDP => dCDP. Reaction R02024.
6. dCDP <=> dCTP. ATP + dCDP <=> ADP + dCTP (R02326, EC 2.7.4.6). Catalysed by nucleoside-diphosphate kinase: ndk.
7. New starting compound: UDP <=> dUDP. Reaction R02018.
8. dUDP <=> dUTP. Reaction R02331 (ndk), as in step 2 of module M00938.

Guanine ribonucleotide degradation, GMP => Urate (module M00959, partly present)
1. GMP => Guanosine. GMP + H2O <=> Guanosine + Orthophosphate (R01227, EC 3.1.3.5). Catalysed by 5'-nucleotidase: XSP_001664; 5'/3'-nucleotidase: surE.
2. Guanosine <=> Guanine. Guanosine + Orthophosphate <=> Guanine + alpha-D-Ribose 1-phosphate (R02147, EC 2.4.2.1). Catalysed by purine-nucleoside/S-methyl-5'-thioadenosine phosphorylase / adenosine deaminase: pgeF.
3. Guanine => Xanthine. Reaction R01676.
4. Xanthine => Urate. Reaction R02103 (XSP_001212, paoA), as in step 7 of module M00958.

Further reactions
* dGMP => Deoxyguanosine. dGMP + H2O <=> Deoxyguanosine + Orthophosphate (R01968, EC 3.1.3.5). Catalysed by 5'-nucleotidase: XSP_001664; 5'/3'-nucleotidase: surE.
* dGMP <=> dGDP. ATP + dGMP <=> ADP + dGDP (R02090, EC 2.7.4.8). Catalysed by guanylate kinase: gmk.
* Uracil => UMP. UMP + Diphosphate <=> Uracil + 5-Phospho-alpha-D-ribose 1-diphosphate (R00966, EC 2.4.2.9). Catalysed by uracil phosphoribosyltransferase: upp (XSP_002508).
* UMP => Uridine. UMP + H2O <=> Uridine + Orthophosphate (R00963, EC 3.1.3.5). Catalysed by 5'-nucleotidase: XSP_001664; 5'/3'-nucleotidase: surE.
* CMP => Cytidine. CMP + H2O <=> Cytidine + Orthophosphate (R00511, EC 3.1.3.5). Catalysed by 5'-nucleotidase: XSP_001664; 5'/3'-nucleotidase: surE.
* dUMP => Deoxyuridine. dUMP + H2O <=> Deoxyuridine + Orthophosphate (R02102, EC 3.1.3.5). Catalysed by 5'-nucleotidase: XSP_001664; 5'/3'-nucleotidase: surE.
* dCMP => Deoxycytidine. dCMP + H2O <=> Deoxycytidine + Orthophosphate (R01664, EC 3.1.3.5). Catalysed by 5'-nucleotidase: XSP_001664; 5'/3'-nucleotidase: surE.
* dTMP => Thymidine. dTMP + H2O <=> Thymidine + Orthophosphate (R01569, EC 3.1.3.5). Catalysed by 5'-nucleotidase: XSP_001664; 5'/3'-nucleotidase: surE.
* Adenosine <=> AMP. ATP + Adenosine <=> ADP + AMP (R00185, EC 2.7.1.20). Catalysed by adenosine kinase: XSP_000677.
* Adenosine <=> Adenine. Adenosine + Orthophosphate <=> Adenine + alpha-D-Ribose 1-phosphate (R01561, EC 2.4.2.1). Catalysed by purine-nucleoside/S-methyl-5'-thioadenosine phosphorylase / adenosine deaminase: pgeF.
* Xanthosine 5'-phosphate => Xanthosine. Xanthosine 5'-phosphate + H2O <=> Xanthosine + Orthophosphate (R02719, EC 3.1.3.5). Catalysed by 5'-nucleotidase: XSP_001664; 5'/3'-nucleotidase: surE.
* XTP => Xanthosine 5'-phosphate. XTP + H2O <=> Xanthosine 5'-phosphate + Diphosphate (R02720, EC 3.6.1.66). Catalysed by XTP/dITP diphosphohydrolase: rdgB (XSP_003236).
* dIDP <=> dITP. ATP + dIDP <=> ADP + dITP (R03530, EC 2.7.4.6). Catalysed by nucleoside-diphosphate kinase: ndk.
* dITP => 2'-Deoxyinosine 5'-phosphate. dITP + H2O <=> 2'-Deoxyinosine 5'-phosphate + Diphosphate (R03531, EC 3.6.1.66). Catalysed by XTP/dITP diphosphohydrolase: rdgB.
* 2'-Deoxyinosine 5'-phosphate => Deoxyinosine. 2'-Deoxyinosine 5'-phosphate + H2O <=> Deoxyinosine + Orthophosphate (R12958, EC 3.1.3.5). Catalysed by 5'-nucleotidase: XSP_001664; 5'/3'-nucleotidase: surE.
* IDP <=> ITP. ATP + IDP <=> ADP + ITP (R00722, EC 2.7.4.6). Catalysed by nucleoside-diphosphate kinase: ndk.
* dAMP <=> dADP. ATP + dAMP <=> ADP + dADP (R01547, EC 2.7.4.3). Catalysed by adenylate kinase: XSP_003275.
* dAMP => Deoxyadenosine. dAMP + H2O <=> Deoxyadenosine + Orthophosphate (R02088, EC 3.1.3.5). Catalysed by 5'-nucleotidase: XSP_001664; 5'/3'-nucleotidase: surE.

Modules complete in this genome
* Adenine ribonucleotide biosynthesis, IMP => ADP,ATP (M00049)
* Guanine ribonucleotide biosynthesis, IMP => GDP,GTP (M00050)
* Pyrimidine ribonucleotide biosynthesis, UMP => UDP/UTP,CDP/CTP (M00052)
* Pyrimidine deoxyribonucleotide biosynthesis, UDP => dTTP (M00938)
